Oxidative Phosphorylation in an organism or community that the file does not name
Subsystem of iRH830_blood.smbl (St659/SodalisFBAEvolution), a genome-scale metabolic model of an organism or community that the file does not name. It holds 28 reactions.
The model file names no subsystems; reactions are grouped by the subsystem or pathway that their identifiers have in BiGG, VMH, KEGG or MetaCyc, so a group may be only a fragment of its pathway.

1. ATP synthase (four protons for one ATP) (ATPS4r), EC 3.6.3.14
   ADP C10H12N5O10P2 [cytosol] + 4 H+ [extracellular space] + Phosphate [cytosol] ⇌ ATP C10H12N5O13P3 [cytosol] + H2O [cytosol] + 3 H+ [cytosol]

2. Carnityl-CoA dehydratse (CRNCDH), EC 4.2.1.149
   L-Carnitinyl-CoA ⇌ Crotonobetainyl-CoA + H2O  (cytosol)
   Rhea http://identifiers.org/rhea/28341

3. Cytochrome oxidase bd (ubiquinol-8: 2 protons) (CYTBD)
   2 H+ [cytosol] + 0.5 O2 [cytosol] + Ubiquinol-8 [cytosol] → H2O [cytosol] + 2 H+ [extracellular space] + Ubiquinone-8 [cytosol]

4. Cytochrome oxidase bd (ubiquinol-8: 2 protons) (periplasm) (CYTBDpp)
   2 H+ [cytosol] + 0.5 O2 [cytosol] + Ubiquinol-8 [cytosol] → H2O [cytosol] + 2 H+ [periplasm] + Ubiquinone-8 [cytosol]

5. Cytochrome oxidase bo3 (ubiquinol-8: 2.5 protons) (CYTBO3)
   2.5 H+ [cytosol] + 0.5 O2 [cytosol] + Ubiquinol-8 [cytosol] → H2O [cytosol] + 2.5 H+ [extracellular space] + Ubiquinone-8 [cytosol]

6. Glycerol-3-phosphate dehydrogenase (ubiquinone-8) (G3PD5)
   Glycerol 3-phosphate + Ubiquinone-8 → Dihydroxyacetone phosphate + Ubiquinol-8  (cytosol)
   Rhea http://identifiers.org/rhea/28754

7. Glucose dehydrogenase (ubiquinone-8 as acceptor) (GLCDe)
   D-Glucose [extracellular space] + H2O [extracellular space] + Ubiquinone-8 [cytosol] → D-Gluconate [extracellular space] + H+ [extracellular space] + Ubiquinol-8 [cytosol]

8. Glucose dehydrogenase (ubiquinone-8 as acceptor) (periplasm) (GLCDpp)
   D-Glucose [periplasm] + H2O [periplasm] + Ubiquinone-8 [cytosol] → D-Gluconate [periplasm] + H+ [periplasm] + Ubiquinol-8 [cytosol]

9. L-Lactate dehydrogenase (ubiquinone) (L_LACD2), EC 1.1.2.3
   L-Lactate + Ubiquinone-8 → Pyruvate + Ubiquinol-8  (cytosol)

10. Pyruvate oxidase (POX)
   H2O + Pyruvate + Ubiquinone-8 → Acetate + CO2 + Ubiquinol-8  (cytosol)
   Rhea http://identifiers.org/rhea/29168

11. D-lactate dehydrogenase (LDH_D2)
   D-Lactate + Ubiquinone-8 → Pyruvate + Ubiquinol-8  (cytosol)
   Rhea http://identifiers.org/rhea/29082

12. NADH dehydrogenase (ubiquinone-8 ) (NADH5)
   H+ + NADH + Ubiquinone-8 → NAD+ + Ubiquinol-8  (cytosol)
   Rhea http://identifiers.org/rhea/29109

13. NAD transhydrogenase (NADTRHD), EC 1.6.1.1, 1.6.1.2, 1.6.1.3
   NAD+ + NADPH → NADH + NADP+  (cytosol)
   Rhea http://identifiers.org/rhea/11695

14. Nitrate reductase (Ubiquinol-8) (NO3R1)
   2 H+ [cytosol] + Nitrate [cytosol] + Ubiquinol-8 [cytosol] → H2O [cytosol] + 2 H+ [extracellular space] + Nitrite [cytosol] + Ubiquinone-8 [cytosol]
   Rhea http://identifiers.org/rhea/29150

15. Succinate dehyrdogenase (SUCD4)
   FADH2 + Ubiquinone-8 ⇌ FAD + Ubiquinol-8  (cytosol)

16. NAD(P) transhydrogenase (THD2), EC 1.6.1.1
   2 H+ [extracellular space] + NADH [cytosol] + NADP+ [cytosol] → 2 H+ [cytosol] + NAD+ [cytosol] + NADPH [cytosol]

17. Thioredoxin reductase (NADPH) (TRDR), EC 1.6.4.5, 1.8.1.9
   H+ + NADPH + Oxidized thioredoxin → NADP+ + Reduced thioredoxin  (cytosol)

18. Dimethyl sulfoxide reductase (Menaquinol 8) (DMSOR1)
   Dimethyl sulfoxide + Menaquinol 8 → Dimethyl sulfide + H2O + Menaquinone 8  (cytosol)
   Rhea http://identifiers.org/rhea/29206

19. L-Lactate dehydrogenase (menaquinone) (L_LACD3), EC 1.1.2.3
   L-Lactate + Menaquinone 8 → Menaquinol 8 + Pyruvate  (cytosol)

20. Nitrate reductase (Menaquinol-8) (NO3R2)
   2 H+ [cytosol] + Menaquinol 8 [cytosol] + Nitrate [cytosol] → H2O [cytosol] + 2 H+ [extracellular space] + Menaquinone 8 [cytosol] + Nitrite [cytosol]
   Rhea http://identifiers.org/rhea/29139

21. NADH dehydrogenase (menaquinone-8 & 0 protons) (NADH10)
   H+ + Menaquinone 8 + NADH → Menaquinol 8 + NAD+  (cytosol)
   Rhea http://identifiers.org/rhea/29246

22. Quinol monooxygenase (menaquinol 8) (QMO3)
   Menaquinol 8 + 2 O2 → 2 H+ + Menaquinone 8 + 2 Superoxide anion  (cytosol)
   Rhea http://identifiers.org/rhea/29184

23. NADH dehydrogenase (menaquinone-8 & 2 protons) (NADH7), EC 1.6.5.3
   3 H+ [cytosol] + Menaquinone 8 [cytosol] + NADH [cytosol] → 2 H+ [extracellular space] + Menaquinol 8 [cytosol] + NAD+ [cytosol]

24. Trimethylamine N-oxide reductase (menaquinol 8) (TMAOR1)
   H+ + Menaquinol 8 + Trimethylamine N-oxide → H2O + Menaquinone 8 + Trimethylamine  (cytosol)
   Rhea http://identifiers.org/rhea/29280

25. Dimethyl sulfoxide reductase (Demethylmenaquinol 8) (DMSOR2)
   2-Demethylmenaquinol 8 + Dimethyl sulfoxide → 2-Demethylmenaquinone 8 + Dimethyl sulfide + H2O  (cytosol)
   Rhea http://identifiers.org/rhea/30590

26. NADH dehydrogenase (demethylmenaquinone-8 & 2.8 protons) (NADH8), EC 1.6.5.3
   2-Demethylmenaquinone 8 [cytosol] + 3.8 H+ [cytosol] + NADH [cytosol] → 2-Demethylmenaquinol 8 [cytosol] + 2.8 H+ [extracellular space] + NAD+ [cytosol]

27. Trimethylamine N-oxide reductase (demethylmenaquinol 8) (TMAOR2)
   2-Demethylmenaquinol 8 + H+ + Trimethylamine N-oxide → 2-Demethylmenaquinone 8 + H2O + Trimethylamine  (cytosol)
   Rhea http://identifiers.org/rhea/30586

28. NADH dehydrogenase (demethylmenaquinone-8 & 0 protons) (NADH9)
   2-Demethylmenaquinone 8 + H+ + NADH → 2-Demethylmenaquinol 8 + NAD+  (cytosol)
   Rhea http://identifiers.org/rhea/30507